Arginine and proline metabolism in an organism that the file does not name (part 1 of 2)
Subsystem of ecMouseGEM_batch (ecModels, model), a genome-scale metabolic model of an organism that the file does not name. It holds 328 reactions and 59 genes.

1. MA-R04191, EC 4.1.1.19
   arginine + H+ -> agmatine + CO2  (mitochondria)
   Genes: Azin2

2. (No1)
   agmatine [mitochondria] + H2O [mitochondria] + 9.2593e-05 prot_A2AS89 [cytosol] -> putrescine [mitochondria] + urea [mitochondria]
   Genes: Agmat

3. MA-R08431
   creatine-phosphate -> creatinine + Pi  (cytosol)

4. 2, 3-Diketo-5-Methylthio-1-Phosphopentane Degradation Reaction
   2,3-diketo-5-methylthiopentyl-1-phosphate + H2O + O2 -> 4-methylthio-2-oxobutanoic acid + formate + 2 H+ + Pi  (cytosol)

5. MA-R08607
   4-methylthio-2-oxobutanoic acid + glutamine + 2 H+ -> glutamate + methionine  (cytosol)

6. (arm)
   CO2 + H2O -> pmet_MA-R03956  (mitochondria)
   Genes: Car5a or Car5b

7. (No1)
   pmet_MA-R03956 [mitochondria] + 2.9551e-10 prot_P23589 [cytosol] -> H+ [mitochondria] + HCO3- [mitochondria]
   Genes: Car5a

8. (No2)
   pmet_MA-R03956 [mitochondria] + 2.9551e-10 prot_Q9QZA0 [cytosol] -> H+ [mitochondria] + HCO3- [mitochondria]
   Genes: Car5b

9. (arm)
   H+ + SAM -> pmet_MA-R04073  (cytosol)
   Genes: Amd1 or Amd2

10. (No1)
   pmet_MA-R04073 + 2.7778e-05 prot_P0DMN7 -> CO2 + S-adenosylmethioninamine  (cytosol)
   Genes: Amd1

11. (No1)
   putrescine + S-adenosylmethioninamine + 7.0146e-07 prot_Q62270 -> 5-methylthioadenosine + H+ + spermidine  (cytosol)
   Genes: Srm

12. (No1)
   5-methylthioadenosine + Pi + 4.7081e-05 prot_Q9CQ65 -> adenine + methylthioribose-1p  (cytosol)
   Genes: Mtap

13. (reversible)
   acetyl-CoA + spermidine -> CoA + H+ + N8-acetylspermidine  (cytosol)

14. MA-R06940
   CoA + H+ + N8-acetylspermidine -> acetyl-CoA + spermidine  (cytosol)

15. (reversible)
   acetyl-CoA + N1-acetylspermine -> CoA + H+ + N1,N12-diacetylspermine  (cytosol)

16. MA-R06956
   CoA + H+ + N1,N12-diacetylspermine -> acetyl-CoA + N1-acetylspermine  (cytosol)

17. (reversible)
   acetyl-CoA + N1-acetylspermidine -> CoA + H+ + N1,N8-diacetylspermidine  (cytosol)

18. MA-R06960
   CoA + H+ + N1,N8-diacetylspermidine -> acetyl-CoA + N1-acetylspermidine  (cytosol)

19. (arm)
   acetyl-CoA + putrescine -> pmet_MA-R08603  (cytosol)
   Genes: Sat1 or Sat2

20. (No1)
   3.1928e-05 prot_P48026 + pmet_MA-R08603 -> CoA + H+ + N-acetylputrescine  (cytosol)
   Genes: Sat1

21. (arm)
   H2O + N-acetylputrescine + O2 -> pmet_MA-R08604  (cytosol)
   Genes: Aoc1 or Aoc2 or Aoc3 or Maoa or Maob

22. (No1)
   6.9444e-05 prot_Q8JZQ5 + pmet_MA-R08604 -> H+ + H2O2 + N4-acetylaminobutanal + NH3  (cytosol)
   Genes: Aoc1

23. (arm)
   H2O + N4-acetylaminobutanal + NAD+ -> pmet_MA-R08605  (cytosol)
   Genes: Aldh1b1 or Aldh2 or Aldh3a2 or Aldh7a1 or Aldh9a1

24. (No1)
   7.9365e-05 prot_Q9CZS1 + pmet_MA-R08605 -> 4-acetamidobutanoate + 2 H+ + NADH  (cytosol)
   Genes: Aldh1b1

25. (No2)
   7.9365e-05 prot_P47738 + pmet_MA-R08605 -> 4-acetamidobutanoate + 2 H+ + NADH  (cytosol)
   Genes: Aldh2

26. (No3)
   7.9365e-05 prot_P47740 + pmet_MA-R08605 -> 4-acetamidobutanoate + 2 H+ + NADH  (cytosol)
   Genes: Aldh3a2

27. (No4)
   7.9365e-05 prot_Q9DBF1 + pmet_MA-R08605 -> 4-acetamidobutanoate + 2 H+ + NADH  (cytosol)
   Genes: Aldh7a1

28. (No5)
   7.9365e-05 prot_Q9JLJ2 + pmet_MA-R08605 -> 4-acetamidobutanoate + 2 H+ + NADH  (cytosol)
   Genes: Aldh9a1

29. (No2)
   1.4775e-06 prot_Q812C9 + pmet_MA-R08604 -> H+ + H2O2 + N4-acetylaminobutanal + NH3  (cytosol)
   Genes: Aoc2

30. (No3)
   1.4775e-06 prot_O70423 + pmet_MA-R08604 -> H+ + H2O2 + N4-acetylaminobutanal + NH3  (cytosol)
   Genes: Aoc3

31. (No4)
   pmet_MA-R08604 + 3.3307e-07 prot_Q64133 -> H+ + H2O2 + N4-acetylaminobutanal + NH3  (cytosol)
   Genes: Maoa

32. (No5)
   pmet_MA-R08604 + 3.3307e-07 prot_Q8BW75 -> H+ + H2O2 + N4-acetylaminobutanal + NH3  (cytosol)
   Genes: Maob

33. (No2)
   3.1928e-05 prot_Q6P8J2 + pmet_MA-R08603 -> CoA + H+ + N-acetylputrescine  (cytosol)
   Genes: Sat2

34. (reversible) (arm)
   acetyl-CoA + spermine -> pmet_MA-R06929_REV  (cytosol)
   Genes: Sat1 or Sat2

35. (reversible) (No1)
   5.5556e-05 prot_P48026 + pmet_MA-R06929_REV -> CoA + H+ + N1-acetylspermine  (cytosol)
   Genes: Sat1

36. (arm)
   CoA + H+ + N1-acetylspermine -> pmet_MA-R06929  (cytosol)
   Genes: Sat1 or Sat2

37. (No1)
   3.1928e-05 prot_P48026 + pmet_MA-R06929 -> acetyl-CoA + spermine  (cytosol)
   Genes: Sat1

38. (reversible) (arm)
   acetyl-CoA + spermidine -> pmet_MA-R06938_REV  (cytosol)
   Genes: Sat1 or Sat2

39. (reversible) (No1)
   3.1928e-05 prot_P48026 + pmet_MA-R06938_REV -> CoA + H+ + N1-acetylspermidine  (cytosol)
   Genes: Sat1

40. (arm)
   CoA + H+ + N1-acetylspermidine -> pmet_MA-R06938  (cytosol)
   Genes: Sat1 or Sat2

41. (No1)
   3.1928e-05 prot_P48026 + pmet_MA-R06938 -> acetyl-CoA + spermidine  (cytosol)
   Genes: Sat1

42. (No1)
   S-adenosylmethioninamine + spermidine + 7.0146e-07 prot_Q62270 -> 5-methylthioadenosine + H+ + spermine  (cytosol)
   Genes: Srm

43. (arm)
   H2O + O2 + spermine -> pmet_MA-R06931  (cytosol)
   Genes: Aoc1 or Aoc2 or Aoc3

44. (No1)
   6.9444e-05 prot_Q8JZQ5 + pmet_MA-R06931 -> H+ + H2O2 + NH3 + spermine monoaldehyde  (cytosol)
   Genes: Aoc1

45. (arm)
   H2O + O2 + spermine monoaldehyde -> pmet_MA-R06934  (cytosol)
   Genes: Aoc1 or Aoc2 or Aoc3

46. (No1)
   6.9444e-05 prot_Q8JZQ5 + pmet_MA-R06934 -> H+ + H2O2 + NH3 + spermine dialdehyde  (cytosol)
   Genes: Aoc1

47. (No2)
   1.4775e-06 prot_Q812C9 + pmet_MA-R06934 -> H+ + H2O2 + NH3 + spermine dialdehyde  (cytosol)
   Genes: Aoc2

48. (No3)
   1.4775e-06 prot_O70423 + pmet_MA-R06934 -> H+ + H2O2 + NH3 + spermine dialdehyde  (cytosol)
   Genes: Aoc3

49. (reversible) (arm)
   H2O + NAD+ + spermine monoaldehyde -> pmet_MA-R06973_REV  (cytosol)
   Genes: Aldh8a1 or Far1 or Far2

50. (reversible) (No1)
   1.4775e-05 prot_Q8BH00 + pmet_MA-R06973_REV -> 2 H+ + NADH + spermic acid 1  (cytosol)
   Genes: Aldh8a1

51. (arm)
   2 H+ + NADH + spermic acid 1 -> pmet_MA-R06973  (cytosol)
   Genes: Aldh8a1 or Far1 or Far2

52. (No1)
   7.9139e-06 prot_Q8BH00 + pmet_MA-R06973 -> H2O + NAD+ + spermine monoaldehyde  (cytosol)
   Genes: Aldh8a1

53. (No2)
   7.9139e-06 prot_Q922J9 + pmet_MA-R06973 -> H2O + NAD+ + spermine monoaldehyde  (cytosol)
   Genes: Far1

54. (No3)
   7.9139e-06 prot_Q7TNT2 + pmet_MA-R06973 -> H2O + NAD+ + spermine monoaldehyde  (cytosol)
   Genes: Far2

55. (reversible) (No2)
   1.4775e-05 prot_Q922J9 + pmet_MA-R06973_REV -> 2 H+ + NADH + spermic acid 1  (cytosol)
   Genes: Far1

56. (reversible) (No3)
   1.4775e-05 prot_Q7TNT2 + pmet_MA-R06973_REV -> 2 H+ + NADH + spermic acid 1  (cytosol)
   Genes: Far2

57. (No2)
   1.4775e-06 prot_Q812C9 + pmet_MA-R06931 -> H+ + H2O2 + NH3 + spermine monoaldehyde  (cytosol)
   Genes: Aoc2

58. (No3)
   1.4775e-06 prot_O70423 + pmet_MA-R06931 -> H+ + H2O2 + NH3 + spermine monoaldehyde  (cytosol)
   Genes: Aoc3

59. (arm)
   H2O + O2 + spermidine -> pmet_MA-R06941  (cytosol)
   Genes: Aoc1 or Aoc2 or Aoc3

60. (No1)
   2.4757e-08 prot_Q8JZQ5 + pmet_MA-R06941 -> H+ + H2O2 + NH3 + spermidine monoaldehyde 1  (cytosol)
   Genes: Aoc1

61. (arm)
   H2O + O2 + spermidine monoaldehyde 1 -> pmet_MA-R06947  (cytosol)
   Genes: Aoc1 or Aoc2 or Aoc3

62. (No1)
   6.9444e-05 prot_Q8JZQ5 + pmet_MA-R06947 -> H+ + H2O2 + NH3 + spermidine dialdehyde  (cytosol)
   Genes: Aoc1

63. (No2)
   1.4775e-06 prot_Q812C9 + pmet_MA-R06947 -> H+ + H2O2 + NH3 + spermidine dialdehyde  (cytosol)
   Genes: Aoc2

64. (No3)
   1.4775e-06 prot_O70423 + pmet_MA-R06947 -> H+ + H2O2 + NH3 + spermidine dialdehyde  (cytosol)
   Genes: Aoc3

65. (arm)
   H2O + NAD+ + spermidine monoaldehyde 1 -> pmet_MA-R06953  (cytosol)
   Genes: Aldh8a1 or Far1 or Far2

66. (No1)
   pmet_MA-R06953 + 1.4775e-05 prot_Q8BH00 -> 2 H+ + NADH + putreanine  (cytosol)
   Genes: Aldh8a1

67. (No2)
   pmet_MA-R06953 + 1.4775e-05 prot_Q922J9 -> 2 H+ + NADH + putreanine  (cytosol)
   Genes: Far1

68. (No3)
   pmet_MA-R06953 + 1.4775e-05 prot_Q7TNT2 -> 2 H+ + NADH + putreanine  (cytosol)
   Genes: Far2

69. (No2)
   1.4775e-06 prot_Q812C9 + pmet_MA-R06941 -> H+ + H2O2 + NH3 + spermidine monoaldehyde 1  (cytosol)
   Genes: Aoc2

70. (No3)
   1.4775e-06 prot_O70423 + pmet_MA-R06941 -> H+ + H2O2 + NH3 + spermidine monoaldehyde 1  (cytosol)
   Genes: Aoc3

71. (arm)
   H2O + O2 + spermidine -> pmet_MA-R06944  (cytosol)
   Genes: Aoc1 or Aoc2 or Aoc3

72. (No1)
   2.4757e-08 prot_Q8JZQ5 + pmet_MA-R06944 -> H+ + H2O2 + NH3 + spermidine monoaldehyde 2  (cytosol)
   Genes: Aoc1

73. (arm)
   H2O + O2 + spermidine monoaldehyde 2 -> pmet_MA-R06950  (cytosol)
   Genes: Aoc1 or Aoc2 or Aoc3

74. (No1)
   6.9444e-05 prot_Q8JZQ5 + pmet_MA-R06950 -> H+ + H2O2 + NH3 + spermidine dialdehyde  (cytosol)
   Genes: Aoc1

75. (No2)
   1.4775e-06 prot_Q812C9 + pmet_MA-R06950 -> H+ + H2O2 + NH3 + spermidine dialdehyde  (cytosol)
   Genes: Aoc2

76. (No3)
   1.4775e-06 prot_O70423 + pmet_MA-R06950 -> H+ + H2O2 + NH3 + spermidine dialdehyde  (cytosol)
   Genes: Aoc3

77. (arm)
   H2O + NAD+ + spermidine monoaldehyde 2 -> pmet_MA-R06954  (cytosol)
   Genes: Aldh8a1 or Far1 or Far2

78. (No1)
   1.4775e-05 prot_Q8BH00 + pmet_MA-R06954 -> 2 H+ + isoputreanine + NADH  (cytosol)
   Genes: Aldh8a1

79. (No2)
   1.4775e-05 prot_Q922J9 + pmet_MA-R06954 -> 2 H+ + isoputreanine + NADH  (cytosol)
   Genes: Far1

80. (No3)
   1.4775e-05 prot_Q7TNT2 + pmet_MA-R06954 -> 2 H+ + isoputreanine + NADH  (cytosol)
   Genes: Far2

81. (No2)
   1.4775e-06 prot_Q812C9 + pmet_MA-R06944 -> H+ + H2O2 + NH3 + spermidine monoaldehyde 2  (cytosol)
   Genes: Aoc2

82. (No3)
   1.4775e-06 prot_O70423 + pmet_MA-R06944 -> H+ + H2O2 + NH3 + spermidine monoaldehyde 2  (cytosol)
   Genes: Aoc3

83. (reversible) (No1)
   NAD+ + spermidine + 8.6806e-06 prot_Q3TXU5 -> dehydrospermidine + H+ + NADH  (cytosol)
   Genes: Dhps

84. (No1)
   dehydrospermidine + H+ + NADH + 1.2151e-07 prot_Q3TXU5 -> NAD+ + spermidine  (cytosol)
   Genes: Dhps

85. (reversible) (No1)
   lysine + spermidine + 8.6806e-06 prot_Q3TXU5 -> 1,3-diaminopropane + deoxyhypusine  (cytosol)
   Genes: Dhps

86. (No1)
   1,3-diaminopropane + 1-pyrroline + 1.2151e-07 prot_Q3TXU5 -> dehydrospermidine  (cytosol)
   Genes: Dhps

87. (reversible) (No1)
   dehydrospermidine + 1.2151e-07 prot_Q3TXU5 -> 1,3-diaminopropane + 1-pyrroline  (cytosol)
   Genes: Dhps

88. (No1)
   1,3-diaminopropane + deoxyhypusine + 1.2151e-07 prot_Q3TXU5 -> lysine + spermidine  (cytosol)
   Genes: Dhps

89. (No2)
   3.1928e-05 prot_Q6P8J2 + pmet_MA-R06938 -> acetyl-CoA + spermidine  (cytosol)
   Genes: Sat2

90. (arm)
   H2O + N1-acetylspermidine + O2 -> pmet_MA-R06961  (cytosol)
   Genes: Paox or Smox

91. (No1)
   8.0051e-05 prot_Q9R0H0 + pmet_MA-R06961 -> acetamidopropanal + H2O2 + putrescine  (cytosol)
   Genes: Paox

92. (arm)
   H2O + O2 + putrescine -> pmet_MA-R08606  (cytosol)
   Genes: Aoc1 or Aoc2

93. (No1)
   9.7466e-09 prot_Q8JZQ5 + pmet_MA-R08606 -> 4-aminobutanal + H+ + H2O2 + NH3  (cytosol)
   Genes: Aoc1

94. (No2)
   1.4775e-06 prot_Q812C9 + pmet_MA-R08606 -> 4-aminobutanal + H+ + H2O2 + NH3  (cytosol)
   Genes: Aoc2

95. (No2)
   5.787e-05 prot_Q99K82 + pmet_MA-R06961 -> acetamidopropanal + H2O2 + putrescine  (cytosol)
   Genes: Smox

96. (reversible) (No2)
   3.1928e-05 prot_Q6P8J2 + pmet_MA-R06938_REV -> CoA + H+ + N1-acetylspermidine  (cytosol)
   Genes: Sat2

97. (No2)
   3.1928e-05 prot_Q6P8J2 + pmet_MA-R06929 -> acetyl-CoA + spermine  (cytosol)
   Genes: Sat2

98. (arm)
   H2O + N1-acetylspermine + O2 -> pmet_MA-R06958  (cytosol)
   Genes: Paox or Smox

99. (No1)
   pmet_MA-R06958 + 8.0051e-05 prot_Q9R0H0 -> acetamidopropanal + H2O2 + spermidine  (cytosol)
   Genes: Paox

100. (No2)
   pmet_MA-R06958 + 0.00099206 prot_Q99K82 -> acetamidopropanal + H2O2 + spermidine  (cytosol)
   Genes: Smox

101. (reversible) (No2)
   5.5556e-05 prot_Q6P8J2 + pmet_MA-R06929_REV -> CoA + H+ + N1-acetylspermine  (cytosol)
   Genes: Sat2

102. (arm)
   H2O + N1,N12-diacetylspermine + O2 -> pmet_MA-R06963  (cytosol)
   Genes: Paox or Smox

103. (No1)
   8.0051e-05 prot_Q9R0H0 + pmet_MA-R06963 -> acetamidopropanal + H2O2 + N1-acetylspermidine  (cytosol)
   Genes: Paox

104. (No2)
   5.787e-05 prot_Q99K82 + pmet_MA-R06963 -> acetamidopropanal + H2O2 + N1-acetylspermidine  (cytosol)
   Genes: Smox

105. (No2)
   pmet_MA-R04073 + 2.7778e-05 prot_D3Z6H8 -> CO2 + S-adenosylmethioninamine  (cytosol)
   Genes: Amd2

106. (No1)
   H+ [extracellular] + ornithine [extracellular] + 2.7778e-05 prot_P00860 [cytosol] -> CO2 [extracellular] + putrescine [extracellular]
   Genes: Odc1

107. (arm)
   H2O + O2 + putrescine -> pmet_MA-R04423  (extracellular)
   Genes: Aoc1 or Aoc2 or Aoc3

108. (No1)
   pmet_MA-R04423 [extracellular] + 9.7466e-09 prot_Q8JZQ5 [cytosol] -> 4-aminobutanal [extracellular] + H+ [extracellular] + H2O2 [extracellular] + NH3 [extracellular]
   Genes: Aoc1

109. (No2)
   pmet_MA-R04423 [extracellular] + 1.4775e-06 prot_Q812C9 [cytosol] -> 4-aminobutanal [extracellular] + H+ [extracellular] + H2O2 [extracellular] + NH3 [extracellular]
   Genes: Aoc2

110. (No3)
   pmet_MA-R04423 [extracellular] + 1.4775e-06 prot_O70423 [cytosol] -> 4-aminobutanal [extracellular] + H+ [extracellular] + H2O2 [extracellular] + NH3 [extracellular]
   Genes: Aoc3

111. (arm)
   H2O + O2 + spermine -> pmet_MA-R06932  (extracellular)
   Genes: Aoc1 or Aoc2 or Aoc3

112. (No1)
   6.9444e-05 prot_Q8JZQ5 [cytosol] + pmet_MA-R06932 [extracellular] -> H+ [extracellular] + H2O2 [extracellular] + NH3 [extracellular] + spermine monoaldehyde [extracellular]
   Genes: Aoc1

113. (arm)
   H2O + O2 + spermine monoaldehyde -> pmet_MA-R06935  (extracellular)
   Genes: Aoc1 or Aoc2 or Aoc3

114. (No1)
   6.9444e-05 prot_Q8JZQ5 [cytosol] + pmet_MA-R06935 [extracellular] -> H+ [extracellular] + H2O2 [extracellular] + NH3 [extracellular] + spermine dialdehyde [extracellular]
   Genes: Aoc1

115. (No2)
   1.4775e-06 prot_Q812C9 [cytosol] + pmet_MA-R06935 [extracellular] -> H+ [extracellular] + H2O2 [extracellular] + NH3 [extracellular] + spermine dialdehyde [extracellular]
   Genes: Aoc2

116. (No3)
   1.4775e-06 prot_O70423 [cytosol] + pmet_MA-R06935 [extracellular] -> H+ [extracellular] + H2O2 [extracellular] + NH3 [extracellular] + spermine dialdehyde [extracellular]
   Genes: Aoc3

117. (No2)
   1.4775e-06 prot_Q812C9 [cytosol] + pmet_MA-R06932 [extracellular] -> H+ [extracellular] + H2O2 [extracellular] + NH3 [extracellular] + spermine monoaldehyde [extracellular]
   Genes: Aoc2

118. (No3)
   1.4775e-06 prot_O70423 [cytosol] + pmet_MA-R06932 [extracellular] -> H+ [extracellular] + H2O2 [extracellular] + NH3 [extracellular] + spermine monoaldehyde [extracellular]
   Genes: Aoc3

119. (arm)
   H2O + O2 + spermidine -> pmet_MA-R06942  (extracellular)
   Genes: Aoc1 or Aoc2 or Aoc3

120. (No1)
   2.4757e-08 prot_Q8JZQ5 [cytosol] + pmet_MA-R06942 [extracellular] -> H+ [extracellular] + H2O2 [extracellular] + NH3 [extracellular] + spermidine monoaldehyde 1 [extracellular]
   Genes: Aoc1

121. (arm)
   H2O + O2 + spermidine monoaldehyde 1 -> pmet_MA-R06948  (extracellular)
   Genes: Aoc1 or Aoc2 or Aoc3

122. (No1)
   6.9444e-05 prot_Q8JZQ5 [cytosol] + pmet_MA-R06948 [extracellular] -> H+ [extracellular] + H2O2 [extracellular] + NH3 [extracellular] + spermidine dialdehyde [extracellular]
   Genes: Aoc1

123. (No2)
   1.4775e-06 prot_Q812C9 [cytosol] + pmet_MA-R06948 [extracellular] -> H+ [extracellular] + H2O2 [extracellular] + NH3 [extracellular] + spermidine dialdehyde [extracellular]
   Genes: Aoc2

124. (No3)
   1.4775e-06 prot_O70423 [cytosol] + pmet_MA-R06948 [extracellular] -> H+ [extracellular] + H2O2 [extracellular] + NH3 [extracellular] + spermidine dialdehyde [extracellular]
   Genes: Aoc3

125. (No2)
   1.4775e-06 prot_Q812C9 [cytosol] + pmet_MA-R06942 [extracellular] -> H+ [extracellular] + H2O2 [extracellular] + NH3 [extracellular] + spermidine monoaldehyde 1 [extracellular]
   Genes: Aoc2

126. (No3)
   1.4775e-06 prot_O70423 [cytosol] + pmet_MA-R06942 [extracellular] -> H+ [extracellular] + H2O2 [extracellular] + NH3 [extracellular] + spermidine monoaldehyde 1 [extracellular]
   Genes: Aoc3

127. (arm)
   H2O + O2 + spermidine -> pmet_MA-R06945  (extracellular)
   Genes: Aoc1 or Aoc2 or Aoc3

128. (No1)
   2.4757e-08 prot_Q8JZQ5 [cytosol] + pmet_MA-R06945 [extracellular] -> H+ [extracellular] + H2O2 [extracellular] + NH3 [extracellular] + spermidine monoaldehyde 2 [extracellular]
   Genes: Aoc1

129. (arm)
   H2O + O2 + spermidine monoaldehyde 2 -> pmet_MA-R06951  (extracellular)
   Genes: Aoc1 or Aoc2 or Aoc3

130. (No1)
   6.9444e-05 prot_Q8JZQ5 [cytosol] + pmet_MA-R06951 [extracellular] -> H+ [extracellular] + H2O2 [extracellular] + NH3 [extracellular] + spermidine dialdehyde [extracellular]
   Genes: Aoc1

131. (No2)
   1.4775e-06 prot_Q812C9 [cytosol] + pmet_MA-R06951 [extracellular] -> H+ [extracellular] + H2O2 [extracellular] + NH3 [extracellular] + spermidine dialdehyde [extracellular]
   Genes: Aoc2

132. (No3)
   1.4775e-06 prot_O70423 [cytosol] + pmet_MA-R06951 [extracellular] -> H+ [extracellular] + H2O2 [extracellular] + NH3 [extracellular] + spermidine dialdehyde [extracellular]
   Genes: Aoc3

133. (No2)
   1.4775e-06 prot_Q812C9 [cytosol] + pmet_MA-R06945 [extracellular] -> H+ [extracellular] + H2O2 [extracellular] + NH3 [extracellular] + spermidine monoaldehyde 2 [extracellular]
   Genes: Aoc2

134. (No3)
   1.4775e-06 prot_O70423 [cytosol] + pmet_MA-R06945 [extracellular] -> H+ [extracellular] + H2O2 [extracellular] + NH3 [extracellular] + spermidine monoaldehyde 2 [extracellular]
   Genes: Aoc3

135. (arm)
   arginine + H2O -> pmet_MA-R08426  (mitochondria)
   Genes: Arg1 or Arg2

136. (No1)
   2.4539e-07 prot_Q61176 [cytosol] + pmet_MA-R08426 [mitochondria] -> ornithine [mitochondria] + urea [mitochondria]
   Genes: Arg1

137. (No1)
   AKG [mitochondria] + ornithine [mitochondria] + 1.0825e-05 prot_P29758 [cytosol] -> glutamate [mitochondria] + L-glutamate 5-semialdehyde [mitochondria]
   Genes: Oat

138. (No1)
   glutamate [mitochondria] + 2 H+ [mitochondria] + NADH [mitochondria] + 7.9139e-06 prot_Q8CHT0 [cytosol] -> H2O [mitochondria] + L-glutamate 5-semialdehyde [mitochondria] + NAD+ [mitochondria]
   Genes: Aldh4a1

139. (reversible) (No1)
   H2O [mitochondria] + L-glutamate 5-semialdehyde [mitochondria] + NAD+ [mitochondria] + 1.4775e-05 prot_Q8CHT0 [cytosol] -> glutamate [mitochondria] + 2 H+ [mitochondria] + NADH [mitochondria]
   Genes: Aldh4a1

140. (No1)
   ATP [mitochondria] + glutamate [mitochondria] + 3.3347e-07 prot_Q9Z110 [cytosol] -> ADP [mitochondria] + glutamyl-5-phosphate [mitochondria]
   Genes: Aldh18a1

141. (No1)
   glutamyl-5-phosphate [mitochondria] + H+ [mitochondria] + NADPH [mitochondria] + 7.9139e-06 prot_Q9Z110 [cytosol] -> L-glutamate 5-semialdehyde [mitochondria] + NADP+ [mitochondria] + Pi [mitochondria]
   Genes: Aldh18a1

142. (reversible) (No1)
   glutamate [mitochondria] + L-glutamate 5-semialdehyde [mitochondria] + 1.0825e-05 prot_P29758 [cytosol] -> AKG [mitochondria] + ornithine [mitochondria]
   Genes: Oat

143. (arm)
   AKG + O2 + proline -> pmet_MA-R04777  (mitochondria)
   Genes: P4ha1 or P4ha2 or P4ha3

144. (No1)
   3.5613e-05 prot_Q60715 [cytosol] + pmet_MA-R04777 [mitochondria] -> CO2 [mitochondria] + succinate [mitochondria] + trans-4-hydroxy-L-proline [mitochondria]
   Genes: P4ha1

145. (arm)
   NAD+ + trans-4-hydroxy-L-proline -> pmet_MA-R04779  (mitochondria)
   Genes: Lefty1 or Lefty2 or Pycr1 or Pycr2 or Pycrl

146. (No1)
   1.2742e-06 prot_Q64280 [cytosol] + pmet_MA-R04779 [mitochondria] -> 2 H+ [mitochondria] + L-1-pyrroline-3-hydroxy-5-carboxylate [mitochondria] + NADH [mitochondria]
   Genes: Lefty1

147. (No1)
   2 H2O [mitochondria] + L-1-pyrroline-3-hydroxy-5-carboxylate [mitochondria] + NAD+ [mitochondria] + 1.4775e-05 prot_Q8CHT0 [cytosol] -> H+ [mitochondria] + L-erythro-4-hydroxyglutamate [mitochondria] + NADH [mitochondria]
   Genes: Aldh4a1

148. (arm)
   AKG + L-erythro-4-hydroxyglutamate -> pmet_MA-R04786  (mitochondria)
   Genes: Got1 or Got2

149. (No1)
   8.6266e-07 prot_P05201 [cytosol] + pmet_MA-R04786 [mitochondria] -> 4-hydroxy-2-oxoglutarate [mitochondria] + glutamate [mitochondria]
   Genes: Got1

150. (No1)
   4-hydroxy-2-oxoglutarate [mitochondria] + 4.5537e-05 prot_Q9DCU9 [cytosol] -> glyoxalate [mitochondria] + pyruvate [mitochondria]
   Genes: Hoga1

151. (No1)
   acetyl-CoA [mitochondria] + glutamate [mitochondria] + 2.8461e-06 prot_Q8R4H7 [cytosol] -> CoA [mitochondria] + H+ [mitochondria] + N-acetyl-L-glutamate [mitochondria]
   Genes: Nags

152. (No2)
   7.5483e-05 prot_P05202 [cytosol] + pmet_MA-R04786 [mitochondria] -> 4-hydroxy-2-oxoglutarate [mitochondria] + glutamate [mitochondria]
   Genes: Got2

153. (No1)
   2 H+ [mitochondria] + L-erythro-4-hydroxyglutamate [mitochondria] + NADH [mitochondria] + 7.9139e-06 prot_Q8CHT0 [cytosol] -> H2O [mitochondria] + L-4-hydroxyglutamate semialdehyde [mitochondria] + NAD+ [mitochondria]
   Genes: Aldh4a1

154. (reversible) (No1)
   L-4-hydroxyglutamate semialdehyde [mitochondria] + 7.9139e-06 prot_Q8CHT0 [cytosol] -> H+ [mitochondria] + H2O [mitochondria] + L-1-pyrroline-3-hydroxy-5-carboxylate [mitochondria]
   Genes: Aldh4a1

155. (No1)
   2 H2O [mitochondria] + L-1-pyrroline-3-hydroxy-5-carboxylate [mitochondria] + NADP+ [mitochondria] + 8.3921e-06 prot_Q8CHT0 [cytosol] -> H+ [mitochondria] + L-erythro-4-hydroxyglutamate [mitochondria] + NADPH [mitochondria]
   Genes: Aldh4a1

156. (No1)
   L-erythro-4-hydroxyglutamate [mitochondria] + OAA [mitochondria] + 7.5483e-05 prot_P05202 [cytosol] -> 4-hydroxy-2-oxoglutarate [mitochondria] + aspartate [mitochondria]
   Genes: Got2

157. (No1)
   H+ [mitochondria] + H2O [mitochondria] + L-1-pyrroline-3-hydroxy-5-carboxylate [mitochondria] + 7.9139e-06 prot_Q8CHT0 [cytosol] -> L-4-hydroxyglutamate semialdehyde [mitochondria]
   Genes: Aldh4a1

158. (reversible) (No1)
   H2O [mitochondria] + L-4-hydroxyglutamate semialdehyde [mitochondria] + NAD+ [mitochondria] + 1.4775e-05 prot_Q8CHT0 [cytosol] -> 2 H+ [mitochondria] + L-erythro-4-hydroxyglutamate [mitochondria] + NADH [mitochondria]
   Genes: Aldh4a1

159. (No2)
   1.2742e-06 prot_P57785 [cytosol] + pmet_MA-R04779 [mitochondria] -> 2 H+ [mitochondria] + L-1-pyrroline-3-hydroxy-5-carboxylate [mitochondria] + NADH [mitochondria]
   Genes: Lefty2

160. (No3)
   1.2742e-06 prot_Q922W5 [cytosol] + pmet_MA-R04779 [mitochondria] -> 2 H+ [mitochondria] + L-1-pyrroline-3-hydroxy-5-carboxylate [mitochondria] + NADH [mitochondria]
   Genes: Pycr1

161. (No4)
   1.2742e-06 prot_Q922Q4 [cytosol] + pmet_MA-R04779 [mitochondria] -> 2 H+ [mitochondria] + L-1-pyrroline-3-hydroxy-5-carboxylate [mitochondria] + NADH [mitochondria]
   Genes: Pycr2

162. (No5)
   1.2742e-06 prot_Q9DCC4 [cytosol] + pmet_MA-R04779 [mitochondria] -> 2 H+ [mitochondria] + L-1-pyrroline-3-hydroxy-5-carboxylate [mitochondria] + NADH [mitochondria]
   Genes: Pycrl

163. (arm)
   NADP+ + trans-4-hydroxy-L-proline -> pmet_MA-R04781  (mitochondria)
   Genes: Lefty1 or Lefty2 or Pycr1 or Pycr2 or Pycrl

164. (No1)
   5.0505e-06 prot_Q64280 [cytosol] + pmet_MA-R04781 [mitochondria] -> 2 H+ [mitochondria] + L-1-pyrroline-3-hydroxy-5-carboxylate [mitochondria] + NADPH [mitochondria]
   Genes: Lefty1

165. (No2)
   5.0505e-06 prot_P57785 [cytosol] + pmet_MA-R04781 [mitochondria] -> 2 H+ [mitochondria] + L-1-pyrroline-3-hydroxy-5-carboxylate [mitochondria] + NADPH [mitochondria]
   Genes: Lefty2

166. (No3)
   5.0505e-06 prot_Q922W5 [cytosol] + pmet_MA-R04781 [mitochondria] -> 2 H+ [mitochondria] + L-1-pyrroline-3-hydroxy-5-carboxylate [mitochondria] + NADPH [mitochondria]
   Genes: Pycr1

167. (No4)
   5.0505e-06 prot_Q922Q4 [cytosol] + pmet_MA-R04781 [mitochondria] -> 2 H+ [mitochondria] + L-1-pyrroline-3-hydroxy-5-carboxylate [mitochondria] + NADPH [mitochondria]
   Genes: Pycr2

168. (No5)
   5.0505e-06 prot_Q9DCC4 [cytosol] + pmet_MA-R04781 [mitochondria] -> 2 H+ [mitochondria] + L-1-pyrroline-3-hydroxy-5-carboxylate [mitochondria] + NADPH [mitochondria]
   Genes: Pycrl

169. (No2)
   3.5613e-05 prot_Q60716 [cytosol] + pmet_MA-R04777 [mitochondria] -> CO2 [mitochondria] + succinate [mitochondria] + trans-4-hydroxy-L-proline [mitochondria]
   Genes: P4ha2